bsubtilis (hollowjellyfish0405/GEM-Analysis-gapseq-AlphaGEM-Zebrafish): TYR-DEG-4HPAC
Organism: an organism or community that the file does not name
19 reactions and 10 genes.

1. Tryptamine:oxygen oxidoreductase(deaminating)(flavin-containing), EC 1.4.3.21, 1.4.3.4, 1.4.3.9
   H2O + O2 + Tryptamine → H2O2 + NH3 + Indoleacetaldehyde  (cytosol)
   Genes: sp_O34363_O34363
   KEGG R02173; MetaNetX MNXR104952

2. Tyramine:oxygen oxidoreductase(deaminating)(flavin-containing), EC 1.4.3.21, 1.4.3.4, 1.4.3.9
   H2O + O2 + Tyramine → H2O2 + NH3 + 4-Hydroxyphenylacetaldehyde  (cytosol)
   Genes: sp_O34363_O34363
   KEGG R02382; MetaNetX MNXR104996

3. 4-Hydroxyphenylacetaldehyde:NAD+ oxidoreductase, EC 1.2.1.29
   H2O + NAD + 4-Hydroxyphenylacetaldehyde ⇌ 2 H+ + NADH + 4-Hydroxyphenylacetate  (cytosol)
   Genes: sp_O06478_O06478 or sp_O34660_O34660 or sp_P39634_P39634 or sp_P42236_P42236 or sp_P42412_P42412 or sp_P71016_P71016 or sp_P94358_P94358 or sp_P94391_P94391 or sp_P94428_P94428
   MetaNetX MNXR95004

4. Aminoacetone:oxygen oxidoreductase(deaminating)(flavin-containing), EC 1.4.3.21, 1.4.3.4, 1.4.3.9
   H2O + O2 + Aminoacetone → H2O2 + NH3 + 2-Oxopropanal  (cytosol)
   Genes: sp_O34363_O34363
   KEGG R02529; MetaNetX MNXR95149

5. 4-[(1R)-2-Amino-1-hydroxyethyl]-1,2-benzenediol:oxygen oxidoreductase(deaminating)(flavin-containing), EC 1.4.3.21, 1.4.3.4, 1.4.3.9
   H2O + O2 + Arterenol → H2O2 + NH3 + 3,4-Dihydroxymandelaldehyde  (cytosol)
   Genes: sp_O34363_O34363
   KEGG R02532; MetaNetX MNXR94988

6. Phenethylamine:oxygen oxidoreductase (deaminating), EC 1.4.3.21, 1.4.3.4, 1.4.3.9
   H2O + O2 + Phenethylamine → H2O2 + NH3 + alpha-Tolualdehyde  (cytosol)
   Genes: sp_O34363_O34363
   KEGG R02613; MetaNetX MNXR102461

7. 5-Hydroxytryptamine:oxygen oxidoreductase(deaminating)(flavin-containing), EC 1.4.3.21, 1.4.3.4, 1.4.3.9
   H2O + O2 + Serotonin → H2O2 + NH3 + 5-Hydroxyindoleacetaldehyde  (cytosol)
   Genes: sp_O34363_O34363
   KEGG R02908; MetaNetX MNXR95082

8. 4-[(1R)-1-Hydroxy-2-(methylamino)ethyl]-1,2-benzenediol:oxygen oxidoreductase(deaminating)(flavin-containing), EC 1.4.3.21, 1.4.3.4, 1.4.3.9
   H2O + O2 + L-Adrenaline → H2O2 + Methanamine + 3,4-Dihydroxymandelaldehyde  (cytosol)
   Genes: sp_O34363_O34363
   KEGG R02919; MetaNetX MNXR107825

9. N-Acetylputrescine:oxygen oxidoreductase(deaminating)(flavin-containing), EC 1.4.3.21, 1.4.3.4, 1.4.3.9
   H2O + O2 + N-Acetylputrescine → H2O2 + NH3 + N4-Acetylaminobutanal  (cytosol)
   Genes: sp_O34363_O34363
   KEGG R04025; MetaNetX MNXR95900

10. 4-(2-Aminoethyl)-1,2-benzenediol:oxygen oxidoreductase(deaminating)(flavin-containing), EC 1.4.3.21, 1.4.3.4, 1.4.3.9
   H2O + O2 + Dopamine → H2O2 + NH3 + Protocatechuatealdehyde  (cytosol)
   Genes: sp_O34363_O34363
   KEGG R04300; MetaNetX MNXR94989

11. N-Methylhistamine:oxygen oxidoreductase (deaminating) (copper-containing), EC 1.4.3.21, 1.4.3.4, 1.4.3.9
   H2O + O2 + 3-Methylhistamine → H2O2 + NH3 + Methylimidazoleacetaldehyde  (cytosol)
   Genes: sp_O34363_O34363
   KEGG R04674; MetaNetX MNXR109037

12. 3-Methoxytyramine:oxygen oxidoreductase (deaminating) (copper-containing), EC 1.4.3.21, 1.4.3.4, 1.4.3.9
   H2O + O2 + 3-Methoxytyramine → H2O2 + NH3 + 3-Methoxy-4-hydroxyphenylacetaldehyde  (cytosol)
   Genes: sp_O34363_O34363
   KEGG R04890; MetaNetX MNXR94931

13. L-Normetanephrine:oxygen oxidoreductase (deaminating) (copper-containing), EC 1.4.3.21, 1.4.3.4, 1.4.3.9
   H2O + O2 + L-Normetanephrine → H2O2 + NH3 + 3-Methoxy-4-hydroxyphenylglycolaldehyde  (cytosol)
   Genes: sp_O34363_O34363
   KEGG R04893; MetaNetX MNXR109198

14. L-Metanephrine:oxygen oxidoreductase (deaminating) (flavin-containing), EC 1.4.3.21, 1.4.3.4, 1.4.3.9
   H2O + O2 + L-Metanephrine → H2O2 + Methanamine + 3-Methoxy-4-hydroxyphenylglycolaldehyde  (cytosol)
   Genes: sp_O34363_O34363
   KEGG R04894; MetaNetX MNXR109199

15. 3-Hydroxykynurenamine:oxygen oxidoreductase(deaminating)(flavin-containing), EC 1.4.3.21, 1.4.3.4, 1.4.3.9
   O2 + 3-Hydroxykynurenamine → H2O2 + NH3 + Quinoline-4,8-diol  (cytosol)
   Genes: sp_O34363_O34363
   KEGG R04907; MetaNetX MNXR94907

16. 5-Hydroxykynurenamine:oxygen oxidoreductase(deaminating)(flavin-containing), EC 1.4.3.21, 1.4.3.4, 1.4.3.9
   O2 + 5-Hydroxykynurenamine → H2O2 + NH3 + Quinoline-4,6-diol  (cytosol)
   Genes: sp_O34363_O34363

17. didemethylcitalopram:oxygen oxidoreductase(deaminating)(flavin-containing), EC 1.4.3.21, 1.4.3.4, 1.4.3.9
   H2O + O2 + Didemethylcitalopram → H2O2 + NH3 + Citalopram aldehyde  (cytosol)
   Genes: sp_O34363_O34363
   KEGG R08348; MetaNetX MNXR97217

18. Citalopram:oxygen oxidoreductase(deaminating)(flavin-containing), EC 1.4.3.21, 1.4.3.4, 1.4.3.9
   H2O + O2 + Citalopram → H2O2 + Citalopram aldehyde + (CH3)2NH  (cytosol)
   Genes: sp_O34363_O34363
   KEGG R08346; MetaNetX MNXR111897

19. Demethylcitalopram:oxygen oxidoreductase(deaminating)(flavin-containing), EC 1.4.3.21, 1.4.3.4, 1.4.3.9
   H2O + O2 + Demethylcitalopram → H2O2 + Methanamine + Citalopram aldehyde  (cytosol)
   Genes: sp_O34363_O34363
   KEGG R08347; MetaNetX MNXR111898

Genes: sp_O34363_O34363, sp_O06478_O06478, sp_O34660_O34660, sp_P39634_P39634, sp_P42236_P42236, sp_P42412_P42412, sp_P71016_P71016, sp_P94358_P94358, sp_P94391_P94391, sp_P94428_P94428